One subsystem of Path2Models BMID000000141805, a genome-scale metabolic model of Streptococcus agalactiae serotype V (strain ATCC BAA-611 / 2603 V/R): 4 reactions and 2 genes.
The model assigns no subsystems; reactions are grouped by the KEGG pathway of their KEGG reaction, so a group may be only a fragment of its pathway. Arrows are two-way because the pipeline did not curate directions.

reaction | equation | compartment | EC | gene rule | PMID
R05657 | 1-phenanthrol + CH3-R <=> L-argininium(1+) + 1-methoxyphenanthrene | intracellular | 2.1.1.- | SAG0413 or SAG0993 | -
R09180 | CH3-R + 1-Hydroxy-6-methoxypyrene <=> 1,6-Dimethoxypyrene + L-argininium(1+) | intracellular | 2.1.1.- | SAG0413 or SAG0993 | -
R09177 | H(+) + S-adenosyl-L-homocysteine + 1-Methoxypyrene <=> S-adenosyl-L-methionine + 1-Hydroxypyrene | intracellular | 2.1.1.- | SAG0413 or SAG0993 | -
Protocatechuate:oxygen 3,4-oxidoreductase (decyclizing) | 2 H(+) + 3-carboxy-cis,cis-muconate(3-) <=> 3,4-dihydroxybenzoate + dioxygen | intracellular | 1.13.11.3 | - | -

Genes: SAG0413, SAG0993

Subsystem: Polycyclic aromatic hydrocarbon degradation